# Biosynthesis of cofactors - Acinetobacter sp. C32I
KEGG pathway accx01240
Organism: Acinetobacter sp. C32I
Derived from the reference map by orthology, which does not show that the pathway is active here.
Only part of this genome's gene assignments is listed here.
Class: Pathway map

[Glutathione biosynthesis, glutamate => glutathione (module M00118, complete in this genome)]
1. L-Glutamate => gamma-L-Glutamyl-L-cysteine. ATP + L-Glutamate + L-Cysteine <=> ADP + Orthophosphate + gamma-L-Glutamyl-L-cysteine (R00894, EC 6.3.2.2). Catalysed by glutamate---cysteine ligase: gshA (NDN13_13870).
2. gamma-L-Glutamyl-L-cysteine => Glutathione. ATP + gamma-L-Glutamyl-L-cysteine + Glycine <=> ADP + Orthophosphate + Glutathione (R00497, EC 6.3.2.3). Catalysed by glutathione synthase: gshB (NDN13_13660).

[Heme biosynthesis, plants and bacteria, glutamate => heme (module M00121, partly present)]
1. L-Glutamate => L-Glutamyl-tRNA(Glu). tRNA(Glu) + L-Glutamate + ATP <=> L-Glutamyl-tRNA(Glu) + Diphosphate + AMP (R05578, EC 6.1.1.17). Catalysed by glutamyl-tRNA synthetase: gltX (NDN13_13015).
2. L-Glutamyl-tRNA(Glu) => (S)-4-Amino-5-oxopentanoate. L-Glutamyl-tRNA(Glu) + NADPH + H+ <=> (S)-4-Amino-5-oxopentanoate + tRNA(Glu) + NADP+ (R04109, EC 1.2.1.70). Catalysed by glutamyl-tRNA reductase: hemA (NDN13_09845).
3. (S)-4-Amino-5-oxopentanoate => 5-Aminolevulinate. Reaction R02272.
4. 5-Aminolevulinate => Porphobilinogen. Reaction R00036.
5. Porphobilinogen => Hydroxymethylbilane. 4 Porphobilinogen + H2O <=> Hydroxymethylbilane + 4 Ammonia (R00084, EC 2.5.1.61). Catalysed by hydroxymethylbilane synthase: hemC (NDN13_15905).
6. Hydroxymethylbilane => Uroporphyrinogen III. Reaction R03165.
7. Uroporphyrinogen III => Coproporphyrinogen III. Uroporphyrinogen III <=> Coproporphyrinogen III + 4 CO2 (R03197, EC 4.1.1.37). Catalysed by uroporphyrinogen decarboxylase: hemE (NDN13_00190).
8. Coproporphyrinogen III => Protoporphyrinogen IX. Coproporphyrinogen III + Oxygen <=> Protoporphyrinogen IX + 2 CO2 + 2 H2O (R03220, EC 1.3.3.3). Catalysed by coproporphyrinogen III oxidase: hemF (NDN13_12480).
9. Protoporphyrinogen IX => Protoporphyrin. Reaction R03222 or R09489 or R12605.
10. Protoporphyrin => Heme. Reaction R00310.

[Siroheme biosynthesis, glutamyl-tRNA => siroheme (module M00846, partly present)]
1. L-Glutamyl-tRNA(Glu) => (S)-4-Amino-5-oxopentanoate. Reaction R04109 (hemA), as in step 2 of module M00121.
2. (S)-4-Amino-5-oxopentanoate => 5-Aminolevulinate. Reaction R02272.
3. 5-Aminolevulinate => Porphobilinogen. Reaction R00036.
4. Porphobilinogen => Hydroxymethylbilane. Reaction R00084 (hemC), as in step 5 of module M00121.
5. Hydroxymethylbilane => Uroporphyrinogen III. Reaction R03165.
6. Uroporphyrinogen III => Precorrin 2. 2 S-Adenosyl-L-methionine + Uroporphyrinogen III <=> 2 S-Adenosyl-L-homocysteine + Precorrin 2 (R03194, EC 2.1.1.107). Catalysed by uroporphyrin-III C-methyltransferase / precorrin-2 dehydrogenase / sirohydrochlorin ferrochelatase: cysG (NDN13_18625).
7. Precorrin 2 => Sirohydrochlorin. Precorrin 2 + NAD+ <=> Sirohydrochlorin + NADH + H+ (R03947, EC 1.3.1.76). Catalysed by uroporphyrin-III C-methyltransferase / precorrin-2 dehydrogenase / sirohydrochlorin ferrochelatase: cysG.
8. Sirohydrochlorin => Siroheme. Siroheme + 2 H+ <=> Fe2+ + Sirohydrochlorin (R02864, EC 4.99.1.4). Catalysed by uroporphyrin-III C-methyltransferase / precorrin-2 dehydrogenase / sirohydrochlorin ferrochelatase: cysG.

[Further reactions]
- GTP => 2,5-Diamino-6-(5-phospho-D-ribosylamino)pyrimidin-4(3H)-one. GTP + 4 H2O <=> Formate + 2,5-Diamino-6-(5-phospho-D-ribosylamino)pyrimidin-4(3H)-one + 2 Orthophosphate (R00425, EC 3.5.4.25). Catalysed by GTP cyclohydrolase II: ribA (NDN13_12470); 3,4-dihydroxy 2-butanone 4-phosphate synthase / GTP cyclohydrolase II: ribBA (NDN13_14005).
- D-Ribulose 5-phosphate => L-3,4-Dihydroxybutan-2-one 4-phosphate. D-Ribulose 5-phosphate <=> L-3,4-Dihydroxybutan-2-one 4-phosphate + Formate (R07281, EC 4.1.99.12). Catalysed by 3,4-dihydroxy 2-butanone 4-phosphate synthase / GTP cyclohydrolase II: ribBA.
- Thiamin monophosphate => Thiamin diphosphate. ATP + Thiamin monophosphate <=> ADP + Thiamin diphosphate (R00617, EC 2.7.4.16). Catalysed by thiamine-monophosphate kinase: thiL (NDN13_14020).
- 2-Polyprenyl-6-hydroxyphenol => 2-Polyprenyl-6-methoxyphenol. 2-Polyprenyl-6-hydroxyphenol + S-Adenosyl-L-methionine <=> 2-Polyprenyl-6-methoxyphenol + S-Adenosyl-L-homocysteine (R08769, EC 2.1.1.222). Catalysed by 2-polyprenyl-6-hydroxyphenyl methylase / 3-demethylubiquinone-9 3-methyltransferase: ubiG (NDN13_14720).
- 3-Demethylubiquinol => Ubiquinol. S-Adenosyl-L-methionine + 3-Demethylubiquinol <=> S-Adenosyl-L-homocysteine + Ubiquinol (R12657, EC 2.1.1.64). Catalysed by 2-polyprenyl-6-hydroxyphenyl methylase / 3-demethylubiquinone-9 3-methyltransferase: ubiG.
- 7,8-Dihydroneopterin => 6-(Hydroxymethyl)-7,8-dihydropterin. 7,8-Dihydroneopterin <=> Glycolaldehyde + 6-(Hydroxymethyl)-7,8-dihydropterin (R03504, EC 4.1.2.25). Catalysed by 7,8-dihydroneopterin aldolase/epimerase/oxygenase: folB (NDN13_06440).
- 6-(Hydroxymethyl)-7,8-dihydropterin => Dihydropteroate. 6-(Hydroxymethyl)-7,8-dihydropterin + 4-Aminobenzoate <=> Dihydropteroate + H2O (R03066, EC 2.5.1.15). Catalysed by dihydropteroate synthase: folP (NDN13_18910).
- 6-Hydroxymethyl-7,8-dihydropterin diphosphate => Dihydropteroate. 6-Hydroxymethyl-7,8-dihydropterin diphosphate + 4-Aminobenzoate <=> Diphosphate + Dihydropteroate (R03067, EC 2.5.1.15). Catalysed by dihydropteroate synthase: folP.
- O-Phospho-4-hydroxy-L-threonine => 2-Amino-3-oxo-4-phosphonooxybutyrate. O-Phospho-4-hydroxy-L-threonine + NAD+ <=> 2-Amino-3-oxo-4-phosphonooxybutyrate + NADH + H+ (R05681, EC 1.1.1.262). Catalysed by 4-hydroxythreonine-4-phosphate dehydrogenase: pdxA (NDN13_17265).
- 2-Amino-3-oxo-4-phosphonooxybutyrate => 3-Amino-2-oxopropyl phosphate. 2-Amino-3-oxo-4-phosphonooxybutyrate <=> 3-Amino-2-oxopropyl phosphate + CO2 (R07406, EC 1.1.1.262). Catalysed by 4-hydroxythreonine-4-phosphate dehydrogenase: pdxA.
- Pantetheine 4'-phosphate => Dephospho-CoA. ATP + Pantetheine 4'-phosphate <=> Diphosphate + Dephospho-CoA (R03035, EC 2.7.7.3). Catalysed by pantetheine-phosphate adenylyltransferase: coaD (NDN13_09805).
- L-Glutamine => Carbamoyl phosphate. 2 ATP + L-Glutamine + HCO3- + H2O <=> 2 ADP + Orthophosphate + L-Glutamate + Carbamoyl phosphate (R00575, EC 6.3.5.5). Catalysed by carbamoyl-phosphate synthase small subunit: carA (NDN13_18880).
- Orotate + 5-Phospho-alpha-D-ribose 1-diphosphate => Orotidine 5'-phosphate. Orotidine 5'-phosphate + Diphosphate <=> Orotate + 5-Phospho-alpha-D-ribose 1-diphosphate (R01870, EC 2.4.2.10). Catalysed by orotate phosphoribosyltransferase: pyrE (NDN13_13720).
- Orotidine 5'-phosphate => UMP. Orotidine 5'-phosphate <=> UMP + CO2 (R00965, EC 4.1.1.23). Catalysed by orotidine-5'-phosphate decarboxylase: pyrF (NDN13_05905).
- 8-Amino-7-oxononanoate => 7,8-Diaminononanoate. S-Adenosyl-L-methionine + 8-Amino-7-oxononanoate <=> S-Adenosyl-4-methylthio-2-oxobutanoate + 7,8-Diaminononanoate (R03231, EC 2.6.1.62). Catalysed by adenosylmethionine---8-amino-7-oxononanoate aminotransferase: bioA (NDN13_10080).
- 7,8-Diaminononanoate => Dethiobiotin. ATP + 7,8-Diaminononanoate + CO2 <=> ADP + Orthophosphate + Dethiobiotin (R03182, EC 6.3.3.3). Catalysed by dethiobiotin synthetase: bioD (NDN13_10060).
- Iminoaspartate => Quinolinate. Quinolinate + 2 H2O + Orthophosphate <=> Iminoaspartate + Glycerone phosphate (R04292, EC 2.5.1.72). Catalysed by quinolinate synthase: nadA (NDN13_10705).
- 8-Amino-7-(carboxyamino)nonanoate => Dethiobiotin. 8-Amino-7-(carboxyamino)nonanoate + ATP <=> Dethiobiotin + ADP + Orthophosphate (R12934, EC 6.3.3.3). Catalysed by dethiobiotin synthetase: bioD.
- Heme => Heme O. Heme + H2O + trans,trans-Farnesyl diphosphate <=> Heme O + Diphosphate (R07411, EC 2.5.1.141). Catalysed by heme o synthase: cyoE (NDN13_07605).
- Thiamine => 5-(2-Hydroxyethyl)-4-methylthiazole + 4-Amino-5-hydroxymethyl-2-methylpyrimidine. Thiamine + H2O <=> 4-Amino-5-hydroxymethyl-2-methylpyrimidine + 5-(2-Hydroxyethyl)-4-methylthiazole + H+ (R02133, EC 3.5.99.2). Catalysed by thiaminase (transcriptional activator TenA): tenA (NDN13_13425).
- Enzyme N6-(dihydrolipoyl)lysine <=> Enzyme N6-(lipoyl)lysine. Enzyme N6-(dihydrolipoyl)lysine + NAD+ <=> Enzyme N6-(lipoyl)lysine + NADH + H+ (R07618, EC 1.8.1.4). Catalysed by dihydrolipoyl dehydrogenase: lpdA (NDN13_18770).
- L-Methionine => S-Adenosyl-L-methionine. Orthophosphate + Diphosphate + S-Adenosyl-L-methionine <=> ATP + L-Methionine + H2O (R00177, EC 2.5.1.6). Catalysed by S-adenosylmethionine synthetase: metK (NDN13_02910).

[Other genes on the map]
- folK (NDN13_11135): 2-amino-4-hydroxy-6-hydroxymethyldihydropteridine diphosphokinase [K00950; EC 2.7.6.3]

[Modules complete in this genome]
- Glutathione biosynthesis, glutamate => glutathione (M00118)
